Vitamins & Cofactor Biosynthesis in an organism that the file does not name
Subsystem of Published model iAF692, a genome-scale metabolic model of an organism that the file does not name. It holds 36 reactions and 19 genes.
The model file names no subsystems; reactions are grouped by the subsystem or pathway that their identifiers have in BiGG, VMH, KEGG or MetaCyc, so a group may be only a fragment of its pathway.

1. 2-phospho-L-lactate synthase
   GTP + L-Lactate -> 2-phospho-L-lactate + GDP + H+  (cytosol)

2. LPPG synthetase, EC 2.7.7.68
   2-phospho-L-lactate + GTP + H+ -> lactyl-(2)-diphospho-(5')-guanosine + Diphosphate  (cytosol)
   Genes: Mbar_A3457

3. LPPG:Fo 2-phospho-L-lactate transferase, EC 2.7.8.28
   7,8-didemethyl-8-hydroxy-5-deazariboflavin + lactyl-(2)-diphospho-(5')-guanosine -> coenzyme ferredoxin 420-0 + GMP + H+  (cytosol)
   Genes: Mbar_A1631

4. gamma-F420-0:gamma-L-glutamate ligase, EC 6.3.2.31
   coenzyme ferredoxin 420-0 + L-Glutamate + GTP -> coenzyme ferredoxin 420-1 + GDP + H+ + Phosphate  (cytosol)
   Genes: Mbar_A0855 or Mbar_A2311

5. gamma-F420-1:gamma-L-glutamate ligase, EC 6.3.2.34
   coenzyme ferredoxin 420-1 + L-Glutamate + GTP -> coenzyme ferredoxin 420-2 (oxidized) + GDP + H+ + Phosphate  (cytosol)
   Genes: Mbar_A0855 or Mbar_A2311

6. coenzyme F390 synthetase (ATP), EC 2.7.7.
   ATP + coenzyme ferredoxin 420-2 (oxidized) -> coenzyme F390 (adenosine) + Diphosphate  (cytosol)
   Genes: Mbar_A0211 or Mbar_A0508 or Mbar_A2872

7. coenzyme F390 hydrolase (ATP)
   coenzyme F390 (adenosine) + H2O -> AMP + coenzyme ferredoxin 420-2 (oxidized) + H+  (cytosol)

8. coenzyme F390 synthetase (GTP), EC 2.7.7.
   coenzyme ferredoxin 420-2 (oxidized) + GTP -> coenzyme F390 (guanosine) + Diphosphate  (cytosol)
   Genes: Mbar_A0211 or Mbar_A0508 or Mbar_A2872

9. coenzyme F390 hydrolase (GTP)
   coenzyme F390 (guanosine) + H2O -> coenzyme ferredoxin 420-2 (oxidized) + GMP + H+  (cytosol)

10. gamma-F420-2:gamma-L-glutamate ligase
   coenzyme ferredoxin 420-2 (oxidized) + L-Glutamate + GTP -> coenzyme ferredoxin 420-3 + GDP + H+ + Phosphate  (cytosol)
   Genes: Mbar_A0855 or Mbar_A2311

11. gamma-F420-3:gamma-L-glutamate ligase
   coenzyme ferredoxin 420-3 + L-Glutamate + GTP -> coenzyme ferredoxin 420-4 + GDP + H+ + Phosphate  (cytosol)
   Genes: Mbar_A0855 or Mbar_A2311

12. gamma-F420-4:gamma-L-glutamate ligase
   coenzyme ferredoxin 420-4 + L-Glutamate + GTP -> coenzyme ferredoxin 420-5 + GDP + H+ + Phosphate  (cytosol)
   Genes: Mbar_A0855 or Mbar_A2311

13. gamma-F420-5:gamma-L-glutamate ligase
   coenzyme ferredoxin 420-5 + L-Glutamate + GTP -> coenzyme ferredoxin 420-6 + GDP + H+ + Phosphate  (cytosol)
   Genes: Mbar_A0855 or Mbar_A2311

14. gamma-F420-6:gamma-L-glutamate ligase
   coenzyme ferredoxin 420-6 + L-Glutamate + GTP -> coenzyme ferredoxin 420-7 + GDP + H+ + Phosphate  (cytosol)
   Genes: Mbar_A0855 or Mbar_A2311

15. isopentenyl diphosphate isomerase (type3)
   coenzyme ferredoxin 420-2 (oxidized) + H+ + Isopentenyl diphosphate + NADH -> Dimethylallyl diphosphate + coenzyme ferredoxin 420-2 (reduced) + NAD+  (cytosol)
   Genes: Mbar_A1419

16. isopentenyl diphosphate isomerase (type3)
   coenzyme ferredoxin 420-2 (oxidized) + H+ + Isopentenyl diphosphate + NADPH -> Dimethylallyl diphosphate + coenzyme ferredoxin 420-2 (reduced) + NADP+  (cytosol)
   Genes: Mbar_A1419

17. 5-hydroxybenzimidazole synthase
   Riboflavin -> 5-hydroxybenzimidazole + unknown riboflavin degradation product  (cytosol)

18. Nicotinate-nucleotide 5-hydroxybenzimidazole phosphoribosyltransferase
   5-hydroxybenzimidazole + Nicotinate D-ribonucleotide -> N1-(5-Phospho-alpha-D-ribosyl)-5-hydroxybenzimidazole + H+ + Nicotinate  (cytosol)
   Genes: Mbar_A0178

19. alpha-ribazole 5-phosphate phosphatase
   N1-(5-Phospho-alpha-D-ribosyl)-5-hydroxybenzimidazole + H2O -> Phosphate + N1-(alpha-D-ribosyl)-5-hydroxybenzimidazole  (cytosol)
   Genes: Mbar_A3455

20. Adenosylcobalamin 5'-phosphate synthase
   Adenosine-GDP-cobinamide + N1-(alpha-D-ribosyl)-5-hydroxybenzimidazole -> Adenosylcobalamin-HBI + GMP + H+  (cytosol)
   Genes: Mbar_A3456

21. Adenosyl cobinamide amidohydrolase, EC 3.5.1.90
   Adenosyl cobinamide + H2O -> adenosyl-cobyric acid + 1-Aminopropan-2-ol  (cytosol)
   Genes: Mbar_A3636

22. aminopropanol phosphorylase
   1-Aminopropan-2-ol + ATP -> ADP + D-1-Aminopropan-2-ol O-phosphate + H+  (cytosol)
   Genes: Mbar_A3455

23. cob(I)alamin-HBI adenosyltransferase
   ATP + Cob(I)alamin-HBI + H+ -> Adenosylcobalamin-HBI + Inorganic triphosphate  (cytosol)
   Genes: Mbar_A1365

24. cob(I)alamin degradation
   Cob(I)alamin -> Cobinamide + unknown degradation product of cbl1 for adocbl-HBI synthesis  (cytosol)

25. 7,8-didemethyl-8-hydroxy-5-deazariboflavin synthetase
   3-(4-Hydroxyphenyl)pyruvate + 4-(1-D-Ribitylamino)-5-aminouracil + H2O + 2 NADP+ -> 7,8-didemethyl-8-hydroxy-5-deazariboflavin + 2 H+ + 2 NADPH + Ammonium + Oxalate  (cytosol)
   Genes: Mbar_A3415 and (Mbar_A3416 or Mbar_A3417)

26. coenzyme F430 precursor synthase 1 (aminase)
   2 ATP + dihydrosirohydrochlorin + 2 L-Glutamine + 2 H2O + nickel -> 2 ADP + coenzyme F390 precursor 1 + 2 L-Glutamate + 5 H+ + 2 Phosphate  (cytosol)

27. coenzyme F430 precursor synthase 2 (reduction)
   coenzyme F390 precursor 1 + 2 H+ + NADH -> coenzyme F430 precursor 2 + NAD+  (cytosol)

28. coenzyme F430 precursor synthase 3 (reduction)
   coenzyme F430 precursor 2 + H+ + NADH -> coenzyme f430 precursor 3 + NAD+  (cytosol)

29. coenzyme F430 precursor synthase 4 (cyclization)
   coenzyme f430 precursor 3 -> 15,17-seco-F430-17-acid  (cytosol)

30. coenzyme F430 precursor synthase 5 (cyclization)
   H+ + 15,17-seco-F430-17-acid -> coenzyme F430 + H2O  (cytosol)

31. triaminopyrimidine triphosphate phosphorilase
   H2O + triaminopyrimidine triphosphate -> 2,5-Diamino-6-hydroxy-4-(5'-phosphoribosylamino)-pyrimidine + H+ + Diphosphate  (cytosol)

32. 2,5-diamino-6-ribosylamino-4(3H)-pyrimidinone 5'-phosphate reductase
   2,5-Diamino-6-hydroxy-4-(5'-phosphoribosylamino)-pyrimidine + H+ + NADH -> 2,5-diamino-6-ribitylamino-4(3H)-pyrimidinone 5'-phosphate + NAD+  (cytosol)
   Genes: Mbar_A0752 and Mbar_A0489

33. malate dehydrogenase (other direction), EC 1.1.1.299, 1.1.1.37
   H+ + NADH + Oxaloacetate -> L-Malate + NAD+  (cytosol)
   Genes: Mbar_A1748

34. malate dehydrogenase (NADP+), EC 1.1.1.299, 1.1.1.82
   L-Malate + NADP+ <-> H+ + NADPH + Oxaloacetate  (cytosol)
   Genes: Mbar_A1748

35. L-sulfolactate dehydrogenase (NAD+) (irreversible other direction), EC 1.1.1.310
   3-Sulfopyruvate + H+ + NADH -> NAD+ + L-sulfolactate  (cytosol)
   Genes: Mbar_A1748

36. L-sulfolactate dehydrogenase (NADP+), EC 1.1.1.272
   NADP+ + L-sulfolactate <-> 3-Sulfopyruvate + H+ + NADPH  (cytosol)
   Genes: Mbar_A1748

Genes: Mbar_A3636, Mbar_A3456, Mbar_A3455, Mbar_A1365, Mbar_A0211, Mbar_A0508, Mbar_A2872, Mbar_A3415, Mbar_A3416, Mbar_A3417, Mbar_A0752, Mbar_A0489, Mbar_A0855, Mbar_A2311, Mbar_A1419, Mbar_A1631, Mbar_A3457, Mbar_A1748, Mbar_A0178